AGORA2 Staphylococcus aureus subsp aureus CIG1233: genome-scale metabolic model of Staphylococcus aureus subsp aureus CIG1233 (version 2.01)
AGORA2 reconstructs the metabolism of human-associated microbes: drafts from KBase/ModelSEED refined with the DEMETER pipeline (Heinken et al. 2023, PMID 36658342).

The model has 1382 reactions, 1150 metabolites and 829 genes. Metabolites by compartment: cytosol 989, extracellular space 161.

Subsystems (reactions, genes):
- Transport, extracellular: 183, 146
- Exchange/demand reaction: 178, 113
- Glycerophospholipid metabolism: 160, 22
- Fatty acid synthesis: 119, 9
- Cell wall biosynthesis: 74, 32
- Nucleotide interconversion: 67, 31
- Valine, leucine, and isoleucine metabolism: 34, 26
- Glycolysis/gluconeogenesis: 33, 33
- Ubiquinone and other terpenoid-quinone biosynthesis: 24, 11
- Folate metabolism: 24, 20
- Pyrimidine synthesis: 23, 14
- Citric acid cycle: 22, 23
- Arginine and proline metabolism: 22, 25
- Pyruvate metabolism: 22, 27
- Glycine, serine, alanine, and threonine metabolism: 22, 24
- Pentose phosphate pathway: 20, 19
- Peptide metabolism: 18, 3
- Methionine and cysteine metabolism: 17, 20
- Histidine metabolism: 17, 16
- Aminosugar metabolism: 13, 16
- Vitamin B2 metabolism: 13, 12
- Reactions with no subsystem: 13, 19
- Thiamine metabolism: 12, 9
- Vitamin B12 metabolism: 11, 3
- CoA synthesis: 11, 10
- Purine synthesis: 11, 12
- Phenylalanine metabolism: 11, 11
- Purine catabolism: 10, 9
- Heme synthesis: 10, 10
- Pyrimidine catabolism: 10, 4
- NAD metabolism: 10, 8
- Galactose metabolism: 9, 6
- Tryptophan metabolism: 9, 14
- Fatty acid oxidation: 9, 8
- Alanine and aspartate metabolism: 8, 8
- Terpenoid backbone biosynthesis: 8, 5
- Lysine metabolism: 7, 8
- Urea cycle: 7, 6
- Glutamate metabolism: 7, 8
- Glyoxylate and dicarboxylate metabolism: 7, 9
- Glutathione metabolism: 6, 4
- Fructose and mannose metabolism: 6, 6
- Propanoate metabolism: 5, 7
- Cholesterol metabolism: 5, 4
- Squalene and cholesterol synthesis: 5, 6
- Starch and sucrose metabolism: 5, 4
- Unassigned: 5, 4
- Beta-alanine metabolism: 4, 3
- Drug metabolism: 4, 3
- Butanoate metabolism: 4, 5
- Nucleotide salvage pathway: 4, 4
- Biotin metabolism: 4, 5
- Pentose and glucuronate interconversions: 3, 3
- Tetrahydrobiopterin metabolism: 3, 2
- Naphthalene degradation: 3, 1
- Inositol phosphate metabolism: 3, 1
- Tyrosine metabolism: 3, 4
- ROS detoxification: 3, 8
- Polycyclic aromatic hydrocarbon degradation: 2, 1
- Vitamin B6 metabolism: 2, 3
- Aminobenzoate degradation: 2, 2
- Methane metabolism: 2, 2
- Oxidative phosphorylation: 2, 5
- tRNA Charging: 2, 2
- Nitrogen metabolism: 2, 1
- Sulfur metabolism: 2, 4
- Benzoate degradation: 1, 1
- Miscellaneous: 1, 0
- Selenoamino acid metabolism: 1, 1
- Biosynthesis of siderophore group nonribosomal peptides: 1, 1
- Lipoate metabolism: 1, 2
- Others: 1, 1